I46 (AGStecher/OMM12-Resource): methylerythritol phosphate pathway I
Organism: [Clostridium] innocuum
13 reactions and 6 genes.

1. CTP: 2-C-Methyl-D-erythritol 4-phosphate cytidylyltransferase (rxn03907_c0), EC 2.7.7.60
   CTP + 2-C-methyl-D-erythritol4-phosphate <-> PPi + 4--cytidine5-diphospho-2-C-methyl-D-erythritol  (cytosol)

2. ATP:4-(Cytidine 5'-diphospho)-2-C-methyl-D-erythritol 2-phosphotransferase (rxn03908_c0), EC 2.7.1.148
   ATP + 4--cytidine5-diphospho-2-C-methyl-D-erythritol -> H+ + ADP + 2-phospho-4--cytidine5-diphospho-2-C-methyl-D-erythritol  (cytosol)
   Genes: QQR28247_1

3. 2-Phospho-4-(cytidine 5'-diphospho)-2-C-methyl-D-erythritol CMP-lyase (cyclizing) (rxn03910_c0), EC 4.6.1.12
   2-phospho-4--cytidine5-diphospho-2-C-methyl-D-erythritol -> CMP + 2-C-methyl-D-erythritol2-4-cyclodiphosphate  (cytosol)
   Genes: QQR24587_1

4. 2C-methyl-D-erythritol 2,4 cyclodiphosphate dehydratase (rxn05293_c0), EC 1.17.7.3
   H+ + NADH + 2-C-methyl-D-erythritol2-4-cyclodiphosphate -> H2O + NAD + 1-Hydroxy-2-methyl-2-butenyl 4-diphosphate  (cytosol)
   Genes: QQR26407_1

5. isopentenyl-diphosphate:NAD(P)+ oxidoreductase (rxn04113_c0), EC 1.17.7.4, 1.17.1.2
   H+ + NADPH + 1-Hydroxy-2-methyl-2-butenyl 4-diphosphate -> H2O + NADP + Isopentenyldiphosphate  (cytosol)
   Genes: QQR26403_1

6. Isopentenyl-diphosphate delta3-delta2-isomerase (rxn00830_c0), EC 5.3.3.2
   Isopentenyldiphosphate <-> DMAPP  (cytosol)

7. 1-hydroxy-2-methyl-2-(E)-butenyl 4-diphosphate reductase (dmpp) (rxn08352_c0), EC 1.17.7.4, 1.17.1.2
   H2O + NAD + DMAPP -> H+ + NADH + 1-Hydroxy-2-methyl-2-butenyl 4-diphosphate  (cytosol)
   Genes: QQR26403_1

8. dimethyallyl diphosphate:NADP+ oxidoreductase (rxn04996_c0), EC 1.17.7.4, 1.17.1.2
   H+ + NADPH + 1-Hydroxy-2-methyl-2-butenyl 4-diphosphate -> H2O + NADP + DMAPP  (cytosol)
   Genes: QQR26403_1

9. isopentenyl-diphosphate:NAD+ oxidoreductase (rxn08756_c0), EC 1.17.7.4, 1.17.1.2
   H+ + NADH + 1-Hydroxy-2-methyl-2-butenyl 4-diphosphate -> H2O + NAD + Isopentenyldiphosphate  (cytosol)
   Genes: QQR26403_1

10. (E)-4-hydroxy-3-methylbut-2-enyl-diphosphate synthase (rxn26477_c0), EC 1.17.7.3
   2 H+ + 2-C-methyl-D-erythritol2-4-cyclodiphosphate + 2 Reducedferredoxin -> H2O + 1-Hydroxy-2-methyl-2-butenyl 4-diphosphate + 2 Oxidizedferredoxin  (cytosol)
   Genes: QQR26407_1

11. 1-Deoxy-D-xylulose-5-phosphate pyruvate-lyase (carboxylating) (rxn03909_c0), EC 2.2.1.7, 4.1.3.37
   H+ + Pyruvate + Glyceraldehyde3-phosphate -> CO2 + 1-deoxy-D-xylulose5-phosphate  (cytosol)
   Genes: QQR26452_1

12. 1-Deoxy-D-xylulose-5-phosphate isomeroreductase (rxn03958_c0), EC 1.1.1.267
   NADP + 2-C-methyl-D-erythritol4-phosphate <-> H+ + NADPH + 1-deoxy-D-xylulose5-phosphate  (cytosol)
   Genes: QQR26542_1

13. Isopentenyl phosphate isomerase (rxn13773_c0), EC 5.3.3.2
   Isopentenyl phosphate <-> DMAP  (cytosol)